O-Antigen nucleotide sugar biosynthesis - Moraxella sp. DOX410
KEGG pathway mow00541
Organism: Moraxella sp. DOX410 (Prokaryotes > Bacteria > other Gammaproteobacteria > Moraxella)
Projected from a reference pathway through KEGG orthologs, so not all of it need apply to this organism.
Only part of this genome's gene assignments is listed here.
Class: Metabolism > Glycan biosynthesis and metabolism

## dTDP-L-Rha biosynthesis, Glc-1P => dTDP-L-Rha (module M00793, complete in this genome)
Step 1: D-Glucose 1-phosphate => dTDP-glucose. dTTP + D-Glucose 1-phosphate <=> Diphosphate + dTDP-glucose (R02328, EC 2.7.7.24). Catalysed by glucose-1-phosphate thymidylyltransferase: rfbA (RNZ41_04765).
Step 2: dTDP-glucose => dTDP-4-oxo-6-deoxy-D-glucose. dTDP-glucose <=> dTDP-4-oxo-6-deoxy-D-glucose + H2O (R06513, EC 4.2.1.46). Catalysed by dTDP-glucose 4,6-dehydratase: rfbB (RNZ41_04755).
Step 3: dTDP-4-oxo-6-deoxy-D-glucose <=> dTDP-4-dehydro-beta-L-rhamnose (R06514, EC 5.1.3.13). Catalysed by dTDP-4-dehydrorhamnose 3,5-epimerase: rfbC (RNZ41_04770).
Step 4: dTDP-4-dehydro-beta-L-rhamnose => dTDP-L-rhamnose. dTDP-L-rhamnose + NADP+ <=> dTDP-4-dehydro-beta-L-rhamnose + NADPH + H+ (R02777, EC 1.1.1.133). Catalysed by dTDP-4-dehydrorhamnose reductase: rfbD (RNZ41_04760).

## CMP-KDO biosynthesis, ribulose-5P => CMP-KDO (module M00063, complete in this genome)
Step 1: D-Ribulose 5-phosphate <=> D-Arabinose 5-phosphate. Reaction R01530.
Step 2: D-Arabinose 5-phosphate => 3-Deoxy-D-manno-octulosonate 8-phosphate. 3-Deoxy-D-manno-octulosonate 8-phosphate + Orthophosphate <=> Phosphoenolpyruvate + D-Arabinose 5-phosphate + H2O (R03254, EC 2.5.1.55). Catalysed by 2-dehydro-3-deoxyphosphooctonate aldolase (KDO 8-P synthase): kdsA (RNZ41_08790).
Step 3: 3-Deoxy-D-manno-octulosonate 8-phosphate => 3-Deoxy-D-manno-octulosonate. 3-Deoxy-D-manno-octulosonate 8-phosphate + H2O <=> 3-Deoxy-D-manno-octulosonate + Orthophosphate (R03350, EC 3.1.3.45). Catalysed by 3-deoxy-D-manno-octulosonate 8-phosphate phosphatase (KDO 8-P phosphatase): RNZ41_07235.
Step 4: 3-Deoxy-D-manno-octulosonate => CMP-3-deoxy-D-manno-octulosonate. CTP + 3-Deoxy-D-manno-octulosonate <=> Diphosphate + CMP-3-deoxy-D-manno-octulosonate (R03351, EC 2.7.7.38). Catalysed by 3-deoxy-manno-octulosonate cytidylyltransferase (CMP-KDO synthetase): kdsB (RNZ41_05320).

## UDP-GalNAcA biosynthesis, UDP-GlcNAc => UDP-GalNAcA (module M01036, partly present)
Step 1: UDP-N-acetyl-alpha-D-glucosamine => UDP-N-acetyl-2-amino-2-deoxy-D-glucuronate. UDP-N-acetyl-alpha-D-glucosamine + 2 NAD+ + H2O <=> UDP-N-acetyl-2-amino-2-deoxy-D-glucuronate + 2 NADH + 2 H+ (R00421, EC 1.1.1.136). Catalysed by UDP-N-acetyl-D-glucosamine/UDP-N-acetyl-D-galactosamine dehydrogenase: tviB (RNZ41_04745).
Step 2: UDP-N-acetyl-2-amino-2-deoxy-D-glucuronate <=> UDP-N-acetyl-D-galactosaminuronic acid. Reaction R08706.
Step 3: From the substrate of step 1: UDP-N-acetyl-alpha-D-glucosamine => UDP-N-acetyl-D-galactosamine. Reaction R00418.
Step 4: UDP-N-acetyl-D-galactosamine => UDP-N-acetyl-D-galactosaminuronic acid. UDP-N-acetyl-D-galactosamine + 2 NAD+ + H2O <=> UDP-N-acetyl-D-galactosaminuronic acid + 2 NADH + 2 H+ (R06894, EC 1.1.1.-). Catalysed by UDP-N-acetyl-D-glucosamine/UDP-N-acetyl-D-galactosamine dehydrogenase: tviB.

## Further reactions
- UDP-N-acetyl-alpha-D-glucosamine => UDP-2-acetamido-2,6-dideoxy-beta-L-arabino-hexos-4-ulose. UDP-N-acetyl-alpha-D-glucosamine <=> UDP-2-acetamido-2,6-dideoxy-beta-L-arabino-hexos-4-ulose + H2O (R09697, EC 4.2.1.115). Catalysed by UDP-N-acetylglucosamine 4,6-dehydratase: pseB (RNZ41_03170).
- N-Acetyl-alpha-D-glucosamine 1-phosphate => UDP-N-acetyl-alpha-D-glucosamine. UTP + N-Acetyl-alpha-D-glucosamine 1-phosphate <=> Diphosphate + UDP-N-acetyl-alpha-D-glucosamine (R00416, EC 2.7.7.23). Catalysed by bifunctional UDP-N-acetylglucosamine pyrophosphorylase / glucosamine-1-phosphate N-acetyltransferase: glmU (RNZ41_00840).

## Modules complete in this genome
- CMP-KDO biosynthesis, ribulose-5P => CMP-KDO (M00063)
- dTDP-L-Rha biosynthesis, Glc-1P => dTDP-L-Rha (M00793)
